AGORA2 Enterobacter nov ERR2221249: NAD metabolism
Organism: Enterobacter nov ERR2221249
18 reactions and 18 genes.

reaction | equation | compartment | EC | gene rule | PMID
L-aspartate oxidase | L-aspartate + H2O + O2 => Hydrogen peroxide + Ammonium + Oxaloacetate | cytosol | 1.4.3.16 | ERR2221249.contigs.RAST.CDS.1379 | -
L-aspartate oxidase | L-aspartate + Fumarate => H+ + Iminoaspartate + Succinate | cytosol | 1.4.3.16 | - | -
quinolinate synthase | Dihydroxyacetone phosphate + Iminoaspartate => 2 H2O + phosphate + quinolinate(2-) | cytosol | 4.1.99.- | ERR2221249.contigs.RAST.CDS.4086 | -
Nicotinate-Nucleotide Diphosphorylase (Carboxylating) | 2 H+ + 5-Phospho-alpha-D-ribose 1-diphosphate + quinolinate(2-) => CO2 + Nicotinate D-ribonucleotide + Diphosphate | cytosol | 2.4.2.19 | ERR2221249.contigs.RAST.CDS.2197 | -
Nicotinate-Nucleotide Adenylyltransferase | ATP + H+ + Nicotinate D-ribonucleotide => Deamino-NAD+ + Diphosphate | cytosol | 2.7.7.1, 2.7.7.18 | ERR2221249.contigs.RAST.CDS.3983 | -
NAD synthase (nh3) | ATP + Deamino-NAD+ + Ammonium => AMP + H+ + NAD+ + Diphosphate | cytosol | 6.3.1.5, 6.3.5.1 | ERR2221249.contigs.RAST.CDS.3326 | -
Nicotinate-nucleotide dimethylbenzimidazole phosphoribosyltransferase | 5,6-Dimethylbenzimidazole + Nicotinate D-ribonucleotide => N1-(5-Phospho-alpha-D-ribosyl)-5,6-dimethylbenzimidazole + H+ + Nicotinate | cytosol | 2.4.2.21 | ERR2221249.contigs.RAST.CDS.2519 | -
NAPRTase | H+ + Nicotinate + 5-Phospho-alpha-D-ribose 1-diphosphate => Nicotinate D-ribonucleotide + Diphosphate | cytosol | 2.4.2.11 | ERR2221249.contigs.RAST.CDS.4302 | -
Nicotinate D-Ribonucleotide Phosphohydrolase | H2O + Nicotinate D-ribonucleotide => Nicotinate D-ribonucleoside + phosphate | cytosol | 3.1.3.-, 3.1.3.5 | ERR2221249.contigs.RAST.CDS.5504 | -
nucleotide phosphatase | H+ + Nicotinate + alpha-D-Ribose 1-phosphate <=> Nicotinate D-ribonucleoside + phosphate | cytosol | 2.4.2.1 | ERR2221249.contigs.RAST.CDS.3425 or ERR2221249.contigs.RAST.CDS.5453 or ERR2221249.contigs.RAST.CDS.4854 | -
L-aspartate oxidase | L-aspartate + O2 => Hydrogen peroxide + H+ + Iminoaspartate | cytosol | 1.4.3.16 | ERR2221249.contigs.RAST.CDS.1379 | -
NAD Kinase | ATP + NAD+ => ADP + H+ + NADP+ | cytosol | 2.7.1.23 | ERR2221249.contigs.RAST.CDS.3936 | -
NAD kinase (dTTP) | dTTP + NAD+ => dTDP + H+ + NADP+ | cytosol | 2.7.1.23 | ERR2221249.contigs.RAST.CDS.3936 | -
nicotinamide-nucleotide adenylyltransferase | ATP + H+ + NMN => NAD+ + Diphosphate | cytosol | 2.7.7.1, 2.7.7.18 | ERR2221249.contigs.RAST.CDS.4859 | -
NMN phosphatase | ADP + H+ + NMN => ATP + N-Ribosylnicotinamide | cytosol | 3.1.3.2 | ERR2221249.contigs.RAST.CDS.4859 | -
Purine-Nucleoside Phosphorylase | phosphate + N-Ribosylnicotinamide <=> H+ + Nicotinamide + alpha-D-Ribose 1-phosphate | cytosol | 2.4.2.-, 2.4.2.1 | (ERR2221249.contigs.RAST.CDS.5453 or ERR2221249.contigs.RAST.CDS.3425 or ERR2221249.contigs.RAST.CDS.4854) or ERR2221249.contigs.RAST.CDS.1056 | -
nicotinamidase | H2O + Nicotinamide => Nicotinate + Ammonium | cytosol | 3.5.1.19 | ERR2221249.contigs.RAST.CDS.3399 | -
NAD(P) transhydrogenase (B-specific) | NAD+ + NADPH <=> NADH + NADP+ | cytosol | 1.6.1.1 | ERR2221249.contigs.RAST.CDS.1474 or ERR2221249.contigs.RAST.CDS.628 or ERR2221249.contigs.RAST.CDS.629 | -